One subsystem of ecModel_batch (SysBioChalmers/EnzymeConstrained_humanModels), a genome-scale metabolic model of Homo sapiens: 168 reactions and 43 genes.

1. HMR_4191, EC 4.1.1.19
   arginine → agmatine + CO2  (mitochondria)
   Genes: AZIN2

2. (No1)
   agmatine [mitochondria] + H2O [mitochondria] + 9.2593e-05 prot_Q9BSE5 [extracellular] → putrescine [mitochondria] + urea [mitochondria]
   Genes: AGMAT

3. (arm)
   CO2 + H2O → pmet_HMR_3956  (mitochondria)
   Genes: CA5B or CA5A

4. (No1)
   pmet_HMR_3956 [mitochondria] + 6.6138e-11 prot_Q9Y2D0 [extracellular] → H+ [mitochondria] + HCO3- [mitochondria]
   Genes: CA5B

5. (No2)
   pmet_HMR_3956 [mitochondria] + 6.6138e-11 prot_P35218 [extracellular] → H+ [mitochondria] + HCO3- [mitochondria]
   Genes: CA5A

6. (No1)
   H+ [cytosol] + SAM [cytosol] + 1.0265e-06 prot_P17707 [extracellular] → CO2 [cytosol] + S-adenosylmethioninamine [cytosol]
   Genes: AMD1

7. (No1)
   putrescine [cytosol] + S-adenosylmethioninamine [cytosol] + 0.0001462 prot_P19623 [extracellular] → 5-methylthioadenosine [cytosol] + H+ [cytosol] + spermidine [cytosol]
   Genes: SRM

8. (No1)
   5-methylthioadenosine [cytosol] + Pi [cytosol] + 4.7081e-05 prot_Q13126 [extracellular] → adenine [cytosol] + methylthioribose-1p [cytosol]
   Genes: MTAP

9. (arm)
   S-adenosylmethioninamine + spermidine → pmet_HMR_4077  (cytosol)
   Genes: SMS or SRM

10. (No1)
   pmet_HMR_4077 [cytosol] + 8.6806e-06 prot_P52788 [extracellular] → 5-methylthioadenosine [cytosol] + H+ [cytosol] + spermine [cytosol]
   Genes: SMS

11. (No1)
   H2O [cytosol] + O2 [cytosol] + spermine [cytosol] + 2.5253e-06 prot_Q16853 [extracellular] → H2O2 [cytosol] + NH3 [cytosol] + spermine monoaldehyde [cytosol]
   Genes: AOC3

12. (No1)
   H2O [cytosol] + O2 [cytosol] + spermine monoaldehyde [cytosol] + 2.5253e-06 prot_Q16853 [extracellular] → H2O2 [cytosol] + NH3 [cytosol] + spermine dialdehyde [cytosol]
   Genes: AOC3

13. (reversible) (arm)
   acetyl-CoA + spermine → pmet_HMR_6929_REV  (cytosol)
   Genes: SAT1 or SAT2

14. (reversible) (No1)
   5.5556e-05 prot_P21673 [extracellular] + pmet_HMR_6929_REV [cytosol] → CoA [cytosol] + N1-acetylspermine [cytosol]
   Genes: SAT1

15. (reversible)
   acetyl-CoA + N1-acetylspermine → CoA + N1,N12-diacetylspermine  (cytosol)

16. HMR_6956
   CoA + N1,N12-diacetylspermine → acetyl-CoA + N1-acetylspermine  (cytosol)

17. (arm)
   acetyl-CoA + putrescine → pmet_HMR_8603  (cytosol)
   Genes: SAT1 or SAT2

18. (No1)
   0.00032375 prot_P21673 [extracellular] + pmet_HMR_8603 [cytosol] → CoA [cytosol] + N-acetylputrescine [cytosol]
   Genes: SAT1

19. (arm)
   H2O + N-acetylputrescine + O2 → pmet_HMR_8604  (cytosol)
   Genes: MAOB or AOC3 or MAOA

20. (No1)
   pmet_HMR_8604 [cytosol] + 5.144e-05 prot_P27338 [extracellular] → H2O2 [cytosol] + N4-acetylaminobutanal [cytosol] + NH3 [cytosol]
   Genes: MAOB

21. (arm)
   H2O + N4-acetylaminobutanal + NAD+ → pmet_HMR_8605  (cytosol)
   Genes: ALDH3A2 or ALDH2 or ALDH1B1 or ALDH9A1 or ALDH7A1

22. (No1)
   7.9365e-05 prot_P51648 [extracellular] + pmet_HMR_8605 [cytosol] → 4-acetamidobutanoate [cytosol] + H+ [cytosol] + NADH [cytosol]
   Genes: ALDH3A2

23. (No2)
   7.9365e-05 prot_P05091 [extracellular] + pmet_HMR_8605 [cytosol] → 4-acetamidobutanoate [cytosol] + H+ [cytosol] + NADH [cytosol]
   Genes: ALDH2

24. (No3)
   7.9365e-05 prot_P30837 [extracellular] + pmet_HMR_8605 [cytosol] → 4-acetamidobutanoate [cytosol] + H+ [cytosol] + NADH [cytosol]
   Genes: ALDH1B1

25. (No4)
   7.9365e-05 prot_P49189 [extracellular] + pmet_HMR_8605 [cytosol] → 4-acetamidobutanoate [cytosol] + H+ [cytosol] + NADH [cytosol]
   Genes: ALDH9A1

26. (No5)
   7.9365e-05 prot_P49419 [extracellular] + pmet_HMR_8605 [cytosol] → 4-acetamidobutanoate [cytosol] + H+ [cytosol] + NADH [cytosol]
   Genes: ALDH7A1

27. (No2)
   2.5253e-06 prot_Q16853 [extracellular] + pmet_HMR_8604 [cytosol] → H2O2 [cytosol] + N4-acetylaminobutanal [cytosol] + NH3 [cytosol]
   Genes: AOC3

28. (No3)
   pmet_HMR_8604 [cytosol] + 5.144e-05 prot_P21397 [extracellular] → H2O2 [cytosol] + N4-acetylaminobutanal [cytosol] + NH3 [cytosol]
   Genes: MAOA

29. (No2)
   0.00032375 prot_Q96F10 [extracellular] + pmet_HMR_8603 [cytosol] → CoA [cytosol] + N-acetylputrescine [cytosol]
   Genes: SAT2

30. (reversible) (arm)
   acetyl-CoA + spermidine → pmet_HMR_6938_REV  (cytosol)
   Genes: SAT1 or SAT2

31. (reversible) (No1)
   3.1928e-05 prot_P21673 [extracellular] + pmet_HMR_6938_REV [cytosol] → CoA [cytosol] + N1-acetylspermidine [cytosol]
   Genes: SAT1

32. (arm)
   CoA + N1-acetylspermidine → pmet_HMR_6938  (cytosol)
   Genes: SAT1 or SAT2

33. (No1)
   4.9383e-06 prot_P21673 [extracellular] + pmet_HMR_6938 [cytosol] → acetyl-CoA [cytosol] + spermidine [cytosol]
   Genes: SAT1

34. (No1)
   H2O [cytosol] + O2 [cytosol] + spermidine [cytosol] + 2.5253e-06 prot_Q16853 [extracellular] → H2O2 [cytosol] + NH3 [cytosol] + spermidine monoaldehyde 1 [cytosol]
   Genes: AOC3

35. (No1)
   H2O [cytosol] + O2 [cytosol] + spermidine monoaldehyde 1 [cytosol] + 2.5253e-06 prot_Q16853 [extracellular] → H2O2 [cytosol] + NH3 [cytosol] + spermidine dialdehyde [cytosol]
   Genes: AOC3

36. (No1)
   H2O [cytosol] + O2 [cytosol] + spermidine [cytosol] + 2.5253e-06 prot_Q16853 [extracellular] → H2O2 [cytosol] + NH3 [cytosol] + spermidine monoaldehyde 2 [cytosol]
   Genes: AOC3

37. (No1)
   H2O [cytosol] + O2 [cytosol] + spermidine monoaldehyde 2 [cytosol] + 2.5253e-06 prot_Q16853 [extracellular] → H2O2 [cytosol] + NH3 [cytosol] + spermidine dialdehyde [cytosol]
   Genes: AOC3

38. (No2)
   4.9383e-06 prot_Q96F10 [extracellular] + pmet_HMR_6938 [cytosol] → acetyl-CoA [cytosol] + spermidine [cytosol]
   Genes: SAT2

39. (No1)
   H2O [cytosol] + N1-acetylspermidine [cytosol] + O2 [cytosol] + 4.0611e-07 prot_Q9NWM0 [extracellular] → acetamidopropanal [cytosol] + H2O2 [cytosol] + putrescine [cytosol]
   Genes: SMOX

40. (reversible) (No2)
   3.1928e-05 prot_Q96F10 [extracellular] + pmet_HMR_6938_REV [cytosol] → CoA [cytosol] + N1-acetylspermidine [cytosol]
   Genes: SAT2

41. (arm)
   CoA + N1-acetylspermine → pmet_HMR_6929  (cytosol)
   Genes: SAT1 or SAT2

42. (No1)
   pmet_HMR_6929 [cytosol] + 0.0023148 prot_P21673 [extracellular] → acetyl-CoA [cytosol] + spermine [cytosol]
   Genes: SAT1

43. (No2)
   pmet_HMR_6929 [cytosol] + 0.0023148 prot_Q96F10 [extracellular] → acetyl-CoA [cytosol] + spermine [cytosol]
   Genes: SAT2

44. (No1)
   H2O [cytosol] + N1-acetylspermine [cytosol] + O2 [cytosol] + 0.00099206 prot_Q9NWM0 [extracellular] → acetamidopropanal [cytosol] + H2O2 [cytosol] + spermidine [cytosol]
   Genes: SMOX

45. (No1)
   H2O [cytosol] + N1,N12-diacetylspermine [cytosol] + O2 [cytosol] + 3.6792e-05 prot_Q9NWM0 [extracellular] → acetamidopropanal [cytosol] + H2O2 [cytosol] + N1-acetylspermidine [cytosol]
   Genes: SMOX

46. (reversible) (No2)
   5.5556e-05 prot_Q96F10 [extracellular] + pmet_HMR_6929_REV [cytosol] → CoA [cytosol] + N1-acetylspermine [cytosol]
   Genes: SAT2

47. (No2)
   0.0001462 prot_P19623 [extracellular] + pmet_HMR_4077 [cytosol] → 5-methylthioadenosine [cytosol] + H+ [cytosol] + spermine [cytosol]
   Genes: SRM

48. (No1)
   ornithine + 3.5704e-06 prot_P11926 → CO2 + putrescine  (extracellular)
   Genes: ODC1

49. (No1)
   H2O + O2 + putrescine + 2.5253e-06 prot_Q16853 → 4-aminobutanal + H2O2 + NH3  (extracellular)
   Genes: AOC3

50. (No1)
   H2O + O2 + spermine + 2.5253e-06 prot_Q16853 → H2O2 + NH3 + spermine monoaldehyde  (extracellular)
   Genes: AOC3

51. (No1)
   H2O + O2 + spermine monoaldehyde + 2.5253e-06 prot_Q16853 → H2O2 + NH3 + spermine dialdehyde  (extracellular)
   Genes: AOC3

52. (No1)
   H2O + O2 + spermidine + 2.5253e-06 prot_Q16853 → H2O2 + NH3 + spermidine monoaldehyde 1  (extracellular)
   Genes: AOC3

53. (No1)
   H2O + O2 + spermidine monoaldehyde 1 + 2.5253e-06 prot_Q16853 → H2O2 + NH3 + spermidine dialdehyde  (extracellular)
   Genes: AOC3

54. (No1)
   H2O + O2 + spermidine + 2.5253e-06 prot_Q16853 → H2O2 + NH3 + spermidine monoaldehyde 2  (extracellular)
   Genes: AOC3

55. (No1)
   H2O + O2 + spermidine monoaldehyde 2 + 2.5253e-06 prot_Q16853 → H2O2 + NH3 + spermidine dialdehyde  (extracellular)
   Genes: AOC3

56. (No1)
   arginine [mitochondria] + H2O [mitochondria] + 2.4539e-07 prot_P78540 [extracellular] → ornithine [mitochondria] + urea [mitochondria]
   Genes: ARG2

57. (No1)
   AKG [mitochondria] + ornithine [mitochondria] + 2.8534e-06 prot_P04181 [extracellular] → glutamate [mitochondria] + L-glutamate 5-semialdehyde [mitochondria]
   Genes: OAT

58. (No1)
   glutamate [mitochondria] + H+ [mitochondria] + NADH [mitochondria] + 2.3148e-05 prot_P30038 [extracellular] → H2O [mitochondria] + L-glutamate 5-semialdehyde [mitochondria] + NAD+ [mitochondria]
   Genes: ALDH4A1

59. (reversible) (No1)
   H2O [mitochondria] + L-glutamate 5-semialdehyde [mitochondria] + NAD+ [mitochondria] + 2.3148e-05 prot_P30038 [extracellular] → glutamate [mitochondria] + H+ [mitochondria] + NADH [mitochondria]
   Genes: ALDH4A1

60. (No1)
   ATP [mitochondria] + glutamate [mitochondria] + 3.1271e-06 prot_P54886 [extracellular] → ADP [mitochondria] + glutamyl-5-phosphate [mitochondria]
   Genes: ALDH18A1

61. (No1)
   glutamyl-5-phosphate [mitochondria] + H+ [mitochondria] + NADPH [mitochondria] + 3.1271e-06 prot_P54886 [extracellular] → L-glutamate 5-semialdehyde [mitochondria] + NADP+ [mitochondria] + Pi [mitochondria]
   Genes: ALDH18A1

62. (reversible) (No1)
   glutamate [mitochondria] + L-glutamate 5-semialdehyde [mitochondria] + 2.8534e-06 prot_P04181 [extracellular] → AKG [mitochondria] + ornithine [mitochondria]
   Genes: OAT

63. (arm)
   AKG + O2 + proline → pmet_HMR_4777  (mitochondria)
   Genes: P4HA2 or P4HA1

64. (No1)
   3.5613e-05 prot_O15460 [extracellular] + pmet_HMR_4777 [mitochondria] → CO2 [mitochondria] + succinate [mitochondria] + trans-4-hydroxy-L-proline [mitochondria]
   Genes: P4HA2

65. HMR 4783, EC 1.5.99.-
   2 H+ + O2 + trans-4-hydroxy-L-proline → 2 H2O + L-1-pyrroline-3-hydroxy-5-carboxylate  (mitochondria)

66. (No1)
   2 H2O [mitochondria] + L-1-pyrroline-3-hydroxy-5-carboxylate [mitochondria] + NAD+ [mitochondria] + 2.3148e-05 prot_P30038 [extracellular] → H+ [mitochondria] + L-erythro-4-hydroxyglutamate [mitochondria] + NADH [mitochondria]
   Genes: ALDH4A1

67. (arm)
   AKG + L-erythro-4-hydroxyglutamate → pmet_HMR_4786  (mitochondria)
   Genes: GOT1 or GOT2

68. (No1)
   8.6266e-07 prot_P17174 [extracellular] + pmet_HMR_4786 [mitochondria] → 4-hydroxy-2-oxoglutarate [mitochondria] + glutamate [mitochondria]
   Genes: GOT1

69. (No1)
   4-hydroxy-2-oxoglutarate [mitochondria] + 4.5537e-05 prot_Q86XE5 [extracellular] → glyoxalate [mitochondria] + pyruvate [mitochondria]
   Genes: HOGA1

70. (No2)
   6.3131e-07 prot_P00505 [extracellular] + pmet_HMR_4786 [mitochondria] → 4-hydroxy-2-oxoglutarate [mitochondria] + glutamate [mitochondria]
   Genes: GOT2

71. (No1)
   H+ [mitochondria] + L-erythro-4-hydroxyglutamate [mitochondria] + NADH [mitochondria] + 2.3148e-05 prot_P30038 [extracellular] → H2O [mitochondria] + L-4-hydroxyglutamate semialdehyde [mitochondria] + NAD+ [mitochondria]
   Genes: ALDH4A1

72. (reversible) (No1)
   L-4-hydroxyglutamate semialdehyde [mitochondria] + 2.3148e-05 prot_P30038 [extracellular] → H2O [mitochondria] + L-1-pyrroline-3-hydroxy-5-carboxylate [mitochondria]
   Genes: ALDH4A1

73. (No1)
   2 H2O [mitochondria] + L-1-pyrroline-3-hydroxy-5-carboxylate [mitochondria] + NADP+ [mitochondria] + 9.2593e-05 prot_P30038 [extracellular] → H+ [mitochondria] + L-erythro-4-hydroxyglutamate [mitochondria] + NADPH [mitochondria]
   Genes: ALDH4A1

74. (No1)
   L-erythro-4-hydroxyglutamate [mitochondria] + OAA [mitochondria] + 6.3131e-07 prot_P00505 [extracellular] → 4-hydroxy-2-oxoglutarate [mitochondria] + aspartate [mitochondria]
   Genes: GOT2

75. (No1)
   H2O [mitochondria] + L-1-pyrroline-3-hydroxy-5-carboxylate [mitochondria] + 2.3148e-05 prot_P30038 [extracellular] → L-4-hydroxyglutamate semialdehyde [mitochondria]
   Genes: ALDH4A1

76. (reversible) (No1)
   H2O [mitochondria] + L-4-hydroxyglutamate semialdehyde [mitochondria] + NAD+ [mitochondria] + 2.3148e-05 prot_P30038 [extracellular] → H+ [mitochondria] + L-erythro-4-hydroxyglutamate [mitochondria] + NADH [mitochondria]
   Genes: ALDH4A1

77. (arm)
   NAD+ + trans-4-hydroxy-L-proline → pmet_HMR_4779  (mitochondria)
   Genes: PYCR3 or PYCR2 or PYCR1

78. (No1)
   1.2742e-06 prot_Q53H96 [extracellular] + pmet_HMR_4779 [mitochondria] → H+ [mitochondria] + L-1-pyrroline-3-hydroxy-5-carboxylate [mitochondria] + NADH [mitochondria]
   Genes: PYCR3

79. (No2)
   1.2742e-06 prot_Q96C36 [extracellular] + pmet_HMR_4779 [mitochondria] → H+ [mitochondria] + L-1-pyrroline-3-hydroxy-5-carboxylate [mitochondria] + NADH [mitochondria]
   Genes: PYCR2

80. (No3)
   1.2742e-06 prot_P32322 [extracellular] + pmet_HMR_4779 [mitochondria] → H+ [mitochondria] + L-1-pyrroline-3-hydroxy-5-carboxylate [mitochondria] + NADH [mitochondria]
   Genes: PYCR1

81. (arm)
   NADP+ + trans-4-hydroxy-L-proline → pmet_HMR_4781  (mitochondria)
   Genes: PYCR3 or PYCR2 or PYCR1

82. (No1)
   5.0505e-06 prot_Q53H96 [extracellular] + pmet_HMR_4781 [mitochondria] → H+ [mitochondria] + L-1-pyrroline-3-hydroxy-5-carboxylate [mitochondria] + NADPH [mitochondria]
   Genes: PYCR3

83. (No2)
   5.0505e-06 prot_Q96C36 [extracellular] + pmet_HMR_4781 [mitochondria] → H+ [mitochondria] + L-1-pyrroline-3-hydroxy-5-carboxylate [mitochondria] + NADPH [mitochondria]
   Genes: PYCR2

84. (No3)
   5.0505e-06 prot_P32322 [extracellular] + pmet_HMR_4781 [mitochondria] → H+ [mitochondria] + L-1-pyrroline-3-hydroxy-5-carboxylate [mitochondria] + NADPH [mitochondria]
   Genes: PYCR1

85. (No2)
   3.5613e-05 prot_P13674 [extracellular] + pmet_HMR_4777 [mitochondria] → CO2 [mitochondria] + succinate [mitochondria] + trans-4-hydroxy-L-proline [mitochondria]
   Genes: P4HA1

86. (reversible) (No1)
   L-glutamate 5-semialdehyde [mitochondria] + 3.9683e-05 prot_P30038 [extracellular] → 1-pyrroline-5-carboxylate [mitochondria] + H2O [mitochondria]
   Genes: ALDH4A1

87. (No1)
   1-pyrroline-5-carboxylate [mitochondria] + H2O [mitochondria] + 0.00018519 prot_P30038 [extracellular] → L-glutamate 5-semialdehyde [mitochondria]
   Genes: ALDH4A1

88. (arm)
   1-pyrroline-5-carboxylate + H+ + NADH → pmet_HMR_3837  (mitochondria)
   Genes: PYCR3 or PYCR2 or PYCR1

89. (No1)
   1.2742e-06 prot_Q53H96 [extracellular] + pmet_HMR_3837 [mitochondria] → NAD+ [mitochondria] + proline [mitochondria]
   Genes: PYCR3

90. (arm)
   FAD + proline → pmet_HMR_8611  (mitochondria)
   Genes: PRODH or PRODH2

91. (No1)
   8.2919e-06 prot_O43272 [extracellular] + pmet_HMR_8611 [mitochondria] → 1-pyrroline-5-carboxylate [mitochondria] + FADH2 [mitochondria]
   Genes: PRODH

92. (arm)
   1-pyrroline-5-carboxylate + ubiquinol → pmet_HMR_3838  (mitochondria)
   Genes: PRODH or PRODH2

93. (No1)
   pmet_HMR_3838 [mitochondria] + 8.2919e-06 prot_O43272 [extracellular] → proline [mitochondria] + ubiquinone [mitochondria]
   Genes: PRODH

94. (reversible) (arm)
   proline + ubiquinone → pmet_HMR_3838_REV  (mitochondria)
   Genes: PRODH or PRODH2

95. (reversible) (No1)
   8.2919e-06 prot_O43272 [extracellular] + pmet_HMR_3838_REV [mitochondria] → 1-pyrroline-5-carboxylate [mitochondria] + ubiquinol [mitochondria]
   Genes: PRODH

96. (arm)
   1-pyrroline-5-carboxylate + H+ + NADPH → pmet_HMR_8609  (mitochondria)
   Genes: PYCR3 or PYCR2 or PYCR1

97. (No1)
   3.7538e-06 prot_Q53H96 [extracellular] + pmet_HMR_8609 [mitochondria] → NADP+ [mitochondria] + proline [mitochondria]
   Genes: PYCR3

98. (No2)
   3.7538e-06 prot_Q96C36 [extracellular] + pmet_HMR_8609 [mitochondria] → NADP+ [mitochondria] + proline [mitochondria]
   Genes: PYCR2

99. (No3)
   3.7538e-06 prot_P32322 [extracellular] + pmet_HMR_8609 [mitochondria] → NADP+ [mitochondria] + proline [mitochondria]
   Genes: PYCR1

100. (reversible) (No2)
   8.2919e-06 prot_Q9UF12 [extracellular] + pmet_HMR_3838_REV [mitochondria] → 1-pyrroline-5-carboxylate [mitochondria] + ubiquinol [mitochondria]
   Genes: PRODH2

101. (No2)
   pmet_HMR_3838 [mitochondria] + 8.2919e-06 prot_Q9UF12 [extracellular] → proline [mitochondria] + ubiquinone [mitochondria]
   Genes: PRODH2

102. (No2)
   8.2919e-06 prot_Q9UF12 [extracellular] + pmet_HMR_8611 [mitochondria] → 1-pyrroline-5-carboxylate [mitochondria] + FADH2 [mitochondria]
   Genes: PRODH2

103. (No2)
   1.2742e-06 prot_Q96C36 [extracellular] + pmet_HMR_3837 [mitochondria] → NAD+ [mitochondria] + proline [mitochondria]
   Genes: PYCR2

104. (No3)
   1.2742e-06 prot_P32322 [extracellular] + pmet_HMR_3837 [mitochondria] → NAD+ [mitochondria] + proline [mitochondria]
   Genes: PYCR1

105. (No1)
   FAD [mitochondria] + sarcosine [mitochondria] + THF [mitochondria] + 0.0042735 prot_Q9UL12 [extracellular] → 5,10-methylene-THF [mitochondria] + FADH2 [mitochondria] + glycine [mitochondria]
   Genes: SARDH

106. HMR_6957
   CoA + N1,N12-diacetylspermine → acetyl-CoA + N1-acetylspermine  (peroxisome)

107. (reversible)
   acetyl-CoA + N1-acetylspermine → CoA + N1,N12-diacetylspermine  (peroxisome)

108. (No1)
   H2O [peroxisome] + N1,N12-diacetylspermine [peroxisome] + O2 [peroxisome] + 3.6792e-05 prot_Q9NWM0 [extracellular] → acetamidopropanal [peroxisome] + H2O2 [peroxisome] + N1-acetylspermidine [peroxisome]
   Genes: SMOX

109. (arm)
   CoA + N1-acetylspermidine → pmet_HMR_6939  (peroxisome)
   Genes: SAT1 or SAT2

110. (No1)
   4.9383e-06 prot_P21673 [extracellular] + pmet_HMR_6939 [peroxisome] → acetyl-CoA [peroxisome] + spermidine [peroxisome]
   Genes: SAT1

111. (reversible) (arm)
   acetyl-CoA + spermine → pmet_HMR_6930_REV  (peroxisome)
   Genes: SAT1 or SAT2

112. (reversible) (No1)
   5.5556e-05 prot_P21673 [extracellular] + pmet_HMR_6930_REV [peroxisome] → CoA [peroxisome] + N1-acetylspermine [peroxisome]
   Genes: SAT1

113. (arm)
   CoA + N1-acetylspermine → pmet_HMR_6930  (peroxisome)
   Genes: SAT1 or SAT2

114. (No1)
   0.0023148 prot_P21673 [extracellular] + pmet_HMR_6930 [peroxisome] → acetyl-CoA [peroxisome] + spermine [peroxisome]
   Genes: SAT1

115. (reversible) (arm)
   acetyl-CoA + spermidine → pmet_HMR_6939_REV  (peroxisome)
   Genes: SAT1 or SAT2

116. (reversible) (No1)
   3.1928e-05 prot_P21673 [extracellular] + pmet_HMR_6939_REV [peroxisome] → CoA [peroxisome] + N1-acetylspermidine [peroxisome]
   Genes: SAT1

117. (reversible) (No2)
   3.1928e-05 prot_Q96F10 [extracellular] + pmet_HMR_6939_REV [peroxisome] → CoA [peroxisome] + N1-acetylspermidine [peroxisome]
   Genes: SAT2

118. (No1)
   H2O [peroxisome] + O2 [peroxisome] + spermine [peroxisome] + 2.5253e-06 prot_Q16853 [extracellular] → H2O2 [peroxisome] + NH3 [peroxisome] + spermine monoaldehyde [peroxisome]
   Genes: AOC3

119. (No1)
   H2O [peroxisome] + O2 [peroxisome] + spermine monoaldehyde [peroxisome] + 2.5253e-06 prot_Q16853 [extracellular] → H2O2 [peroxisome] + NH3 [peroxisome] + spermine dialdehyde [peroxisome]
   Genes: AOC3

120. (No2)
   0.0023148 prot_Q96F10 [extracellular] + pmet_HMR_6930 [peroxisome] → acetyl-CoA [peroxisome] + spermine [peroxisome]
   Genes: SAT2

121. (No1)
   H2O [peroxisome] + N1-acetylspermine [peroxisome] + O2 [peroxisome] + 0.00099206 prot_Q9NWM0 [extracellular] → acetamidopropanal [peroxisome] + H2O2 [peroxisome] + spermidine [peroxisome]
   Genes: SMOX

122. (No1)
   H2O [peroxisome] + O2 [peroxisome] + spermidine [peroxisome] + 2.5253e-06 prot_Q16853 [extracellular] → H2O2 [peroxisome] + NH3 [peroxisome] + spermidine monoaldehyde 1 [peroxisome]
   Genes: AOC3

123. (No1)
   H2O [peroxisome] + O2 [peroxisome] + spermidine monoaldehyde 1 [peroxisome] + 2.5253e-06 prot_Q16853 [extracellular] → H2O2 [peroxisome] + NH3 [peroxisome] + spermidine dialdehyde [peroxisome]
   Genes: AOC3

124. (No1)
   H2O [peroxisome] + O2 [peroxisome] + spermidine [peroxisome] + 2.5253e-06 prot_Q16853 [extracellular] → H2O2 [peroxisome] + NH3 [peroxisome] + spermidine monoaldehyde 2 [peroxisome]
   Genes: AOC3

125. (No1)
   H2O [peroxisome] + O2 [peroxisome] + spermidine monoaldehyde 2 [peroxisome] + 2.5253e-06 prot_Q16853 [extracellular] → H2O2 [peroxisome] + NH3 [peroxisome] + spermidine dialdehyde [peroxisome]
   Genes: AOC3

126. (reversible) (No2)
   5.5556e-05 prot_Q96F10 [extracellular] + pmet_HMR_6930_REV [peroxisome] → CoA [peroxisome] + N1-acetylspermine [peroxisome]
   Genes: SAT2

127. (No2)
   4.9383e-06 prot_Q96F10 [extracellular] + pmet_HMR_6939 [peroxisome] → acetyl-CoA [peroxisome] + spermidine [peroxisome]
   Genes: SAT2

128. (No1)
   arginine [cytosol] + H2O [cytosol] + 2.4539e-07 prot_P78540 [extracellular] → ornithine [cytosol] + urea [cytosol]
   Genes: ARG2

129. (No1)
   ornithine [cytosol] + 3.5704e-06 prot_P11926 [extracellular] → CO2 [cytosol] + putrescine [cytosol]
   Genes: ODC1

130. (No1)
   1-pyrroline-5-carboxylate [cytosol] + H2O [cytosol] + 0.00018519 prot_P30038 [extracellular] → L-glutamate 5-semialdehyde [cytosol]
   Genes: ALDH4A1

131. (reversible) (No1)
   L-glutamate 5-semialdehyde [cytosol] + 3.9683e-05 prot_P30038 [extracellular] → 1-pyrroline-5-carboxylate [cytosol] + H2O [cytosol]
   Genes: ALDH4A1

132. (arm)
   1-pyrroline-5-carboxylate + H+ + NADPH → pmet_HMR_3833  (cytosol)
   Genes: PYCR3 or PYCR2 or PYCR1

133. (No1)
   pmet_HMR_3833 [cytosol] + 3.7538e-06 prot_Q53H96 [extracellular] → NADP+ [cytosol] + proline [cytosol]
   Genes: PYCR3

134. (arm)
   AKG + O2 + proline → pmet_HMR_4776  (cytosol)
   Genes: P4HA2 or P4HA1

135. (No1)
   pmet_HMR_4776 [cytosol] + 3.5613e-05 prot_O15460 [extracellular] → CO2 [cytosol] + succinate [cytosol] + trans-4-hydroxy-L-proline [cytosol]
   Genes: P4HA2

136. (arm)
   NAD+ + trans-4-hydroxy-L-proline → pmet_HMR_4778  (cytosol)
   Genes: PYCR3 or PYCR2 or PYCR1

137. (No1)
   1.2742e-06 prot_Q53H96 [extracellular] + pmet_HMR_4778 [cytosol] → H+ [cytosol] + L-1-pyrroline-3-hydroxy-5-carboxylate [cytosol] + NADH [cytosol]
   Genes: PYCR3

138. (No2)
   1.2742e-06 prot_Q96C36 [extracellular] + pmet_HMR_4778 [cytosol] → H+ [cytosol] + L-1-pyrroline-3-hydroxy-5-carboxylate [cytosol] + NADH [cytosol]
   Genes: PYCR2

139. (No3)
   1.2742e-06 prot_P32322 [extracellular] + pmet_HMR_4778 [cytosol] → H+ [cytosol] + L-1-pyrroline-3-hydroxy-5-carboxylate [cytosol] + NADH [cytosol]
   Genes: PYCR1

140. (arm)
   NADP+ + trans-4-hydroxy-L-proline → pmet_HMR_4780  (cytosol)
   Genes: PYCR3 or PYCR2 or PYCR1

141. (No1)
   5.0505e-06 prot_Q53H96 [extracellular] + pmet_HMR_4780 [cytosol] → H+ [cytosol] + L-1-pyrroline-3-hydroxy-5-carboxylate [cytosol] + NADPH [cytosol]
   Genes: PYCR3

142. (No2)
   5.0505e-06 prot_Q96C36 [extracellular] + pmet_HMR_4780 [cytosol] → H+ [cytosol] + L-1-pyrroline-3-hydroxy-5-carboxylate [cytosol] + NADPH [cytosol]
   Genes: PYCR2

143. (No3)
   5.0505e-06 prot_P32322 [extracellular] + pmet_HMR_4780 [cytosol] → H+ [cytosol] + L-1-pyrroline-3-hydroxy-5-carboxylate [cytosol] + NADPH [cytosol]
   Genes: PYCR1

144. (No2)
   pmet_HMR_4776 [cytosol] + 3.5613e-05 prot_P13674 [extracellular] → CO2 [cytosol] + succinate [cytosol] + trans-4-hydroxy-L-proline [cytosol]
   Genes: P4HA1

145. (No1)
   FAD [cytosol] + proline [cytosol] + 8.2919e-06 prot_Q9UF12 [extracellular] → 1-pyrroline-5-carboxylate [cytosol] + FADH2 [cytosol]
   Genes: PRODH2

146. (arm)
   1-pyrroline-5-carboxylate + H+ + NADH → pmet_HMR_3835  (cytosol)
   Genes: PYCR3 or PYCR2 or PYCR1

147. (No1)
   1.2742e-06 prot_Q53H96 [extracellular] + pmet_HMR_3835 [cytosol] → NAD+ [cytosol] + proline [cytosol]
   Genes: PYCR3

148. (No2)
   1.2742e-06 prot_Q96C36 [extracellular] + pmet_HMR_3835 [cytosol] → NAD+ [cytosol] + proline [cytosol]
   Genes: PYCR2

149. (No3)
   1.2742e-06 prot_P32322 [extracellular] + pmet_HMR_3835 [cytosol] → NAD+ [cytosol] + proline [cytosol]
   Genes: PYCR1

150. (No2)
   pmet_HMR_3833 [cytosol] + 3.7538e-06 prot_Q96C36 [extracellular] → NADP+ [cytosol] + proline [cytosol]
   Genes: PYCR2

151. (No3)
   pmet_HMR_3833 [cytosol] + 3.7538e-06 prot_P32322 [extracellular] → NADP+ [cytosol] + proline [cytosol]
   Genes: PYCR1

152. (No1)
   H+ [cytosol] + 2 N-(omega)-hydroxyarginine [cytosol] + NADPH [cytosol] + 2 O2 [cytosol] + 1.177e-05 prot_P29474 [extracellular] → 2 citrulline [cytosol] + 2 H2O [cytosol] + NADP+ [cytosol] + 2 NO [cytosol]
   Genes: NOS3

153. (No1)
   arginine [cytosol] + H+ [cytosol] + NADPH [cytosol] + O2 [cytosol] + 1.177e-05 prot_P29474 [extracellular] → H2O [cytosol] + N-(omega)-hydroxyarginine [cytosol] + NADP+ [cytosol]
   Genes: NOS3

154. (reversible) (No1)
   H2O [cytosol] + N-(omega)-hydroxyarginine [cytosol] + NADP+ [cytosol] + 6.5669e-06 prot_P29474 [extracellular] → arginine [cytosol] + H+ [cytosol] + NADPH [cytosol] + O2 [cytosol]
   Genes: NOS3

155. (No1)
   creatine [cytosol] + SAH [cytosol] + 7.3099e-05 prot_Q14353 [extracellular] → guanidinoacetate [cytosol] + SAM [cytosol]
   Genes: GAMT

156. (reversible) (No1)
   guanidinoacetate [cytosol] + SAM [cytosol] + 0.0034294 prot_Q14353 [extracellular] → creatine [cytosol] + SAH [cytosol]
   Genes: GAMT

157. (No1)
   4-aminobutyrate [cytosol] + ATP [cytosol] + histidine [cytosol] + 5.9577e-05 prot_A5YM72 [extracellular] → AMP [cytosol] + homocarnosine [cytosol] + PPi [cytosol]
   Genes: CARNS1

158. (No1)
   H2O [cytosol] + homocarnosine [cytosol] + 4.4803e-06 prot_Q96KP4 [extracellular] → 4-aminobutyrate [cytosol] + histidine [cytosol]
   Genes: CNDP2

159. (arm)
   ADP + creatine-phosphate + 2 H+ → pmet_HMR_8427  (mitochondria)
   Genes: CKM or CKMT2 or CKB or CKMT1B

160. (No1)
   pmet_HMR_8427 [mitochondria] + 5.7475e-07 prot_P06732 [extracellular] → ATP [mitochondria] + creatine [mitochondria]
   Genes: CKM

161. (reversible) (arm)
   ATP + creatine → pmet_HMR_8427_REV  (mitochondria)
   Genes: CKM or CKMT2 or CKB or CKMT1B

162. (reversible) (No1)
   6.6613e-07 prot_P06732 [extracellular] + pmet_HMR_8427_REV [mitochondria] → ADP [mitochondria] + creatine-phosphate [mitochondria] + 2 H+ [mitochondria]
   Genes: CKM

163. (reversible) (No2)
   6.6613e-07 prot_P17540 [extracellular] + pmet_HMR_8427_REV [mitochondria] → ADP [mitochondria] + creatine-phosphate [mitochondria] + 2 H+ [mitochondria]
   Genes: CKMT2

164. (reversible) (No3)
   6.6613e-07 prot_P12277 [extracellular] + pmet_HMR_8427_REV [mitochondria] → ADP [mitochondria] + creatine-phosphate [mitochondria] + 2 H+ [mitochondria]
   Genes: CKB

165. (reversible) (No4)
   6.6613e-07 prot_P12532 [extracellular] + pmet_HMR_8427_REV [mitochondria] → ADP [mitochondria] + creatine-phosphate [mitochondria] + 2 H+ [mitochondria]
   Genes: CKMT1B

166. (No2)
   pmet_HMR_8427 [mitochondria] + 5.7475e-07 prot_P17540 [extracellular] → ATP [mitochondria] + creatine [mitochondria]
   Genes: CKMT2

167. (No3)
   pmet_HMR_8427 [mitochondria] + 5.7475e-07 prot_P12277 [extracellular] → ATP [mitochondria] + creatine [mitochondria]
   Genes: CKB

168. (No4)
   pmet_HMR_8427 [mitochondria] + 5.7475e-07 prot_P12532 [extracellular] → ATP [mitochondria] + creatine [mitochondria]
   Genes: CKMT1B

Genes: AZIN2, ALDH4A1, OAT, ARG2, PYCR3, PYCR2, PYCR1, PRODH, PRODH2, ALDH18A1, CA5B, CA5A, NOS3, AMD1, SRM, SMS, ODC1, AOC3, AGMAT, GAMT, CARNS1, CNDP2, P4HA2, P4HA1, GOT1, GOT2, HOGA1, MTAP, SAT1, SAT2, SMOX, CKM, CKMT2, CKB, CKMT1B, SARDH, MAOB, MAOA, ALDH3A2, ALDH2, ALDH1B1, ALDH9A1, ALDH7A1

Subsystem: Arginine and proline metabolism